53345.74 (emmamglass/PATHGENN): Xylene degradation
Organism: Enterococcus durans
3 reactions and 2 genes.
The model file names no subsystems; reactions are grouped by the subsystem or pathway that their identifiers have in BiGG, VMH, KEGG or MetaCyc, so a group may be only a fragment of its pathway.
Gene identifiers with a prefix, such as efc:EFAU004_01302, appear to be sequence matches in KEGG and can belong to other species.

reaction | equation | compartment | EC | gene rule | PMID
rxn03690_c: 2-Hydroxy-5-Methyl-Cis,Cis-Muconate 2-Oxo-5-Methyl-Cis-Muconate Isomerase | 2-Hydroxy-5-methyl-cis,cis-muconate ⇌ 2-Oxo-5-methyl-cis-muconate | cytosol | 5.3.2.- | efc:EFAU004_01302 | -
rxn03607_c: 4-Methylcatechol:oxygen 2,3-oxidoreductase(decyclizing) | 4-Methylcatechol + O2 → 2-Hydroxy-5-methyl-cis,cis-muconic semialdehyde + H+ | cytosol | 1.13.11.2 | edu:LIU_04025 | -
rxn02861_c: 3-Methylcatechol:oxygen 2,3-oxidoreductase(decyclizing) | 3-Methylcatechol + O2 → 2-Hydroxy-6-oxo-hept-2,4-dienoate + H+ | cytosol | 1.13.11.2 | edu:LIU_04025 | -